Cardiolipin Biosynthesis CL(16:1(8Z)/18:2(9Z,12Z)/18:1(8Z)/16:1(8Z)) (SMP0283639)

Organism: Mus musculus
Category: Metabolite Pathway / Metabolic
Propagated by homology from SMP0209315

Description
Cardiolipin (CL) is an important component of the inner mitochondrial membrane where it constitutes about 20% of the total lipid composition. It is essential for the optimal function of numerous enzymes that are involved in mitochondrial energy metabolism (Wikipedia). Cardiolipin biosynthesis occurs mainly in the mitochondria, but there also exists an alternative synthesis route for CDP-diacylglycerol that takes place in the endoplasmic reticulum. This second route may supplement this pathway. All membrane-localized enzymes are coloured dark green in the image. First, dihydroxyacetone phosphate (or glycerone phosphate) from glycolysis is used by the cytosolic enzyme glycerol-3-phosphate dehydrogenase [NAD(+)] to synthesize sn-glycerol 3-phosphate. Second, the mitochondrial outer membrane enzyme glycerol-3-phosphate acyltransferase esterifies an acyl-group to the sn-1 position of sn-glycerol 3-phosphate to form 1-acyl-sn-glycerol 3-phosphate (lysophosphatidic acid or LPA). Third, the enzyme 1-acyl-sn-glycerol-3-phosphate acyltransferase converts LPA into phosphatidic acid (PA or 1,2-diacyl-sn-glycerol 3-phosphate) by esterifying an acyl-group to the sn-2 position of the glycerol backbone. PA is then transferred to the inner mitochondrial membrane to continue cardiolipin synthesis. Fourth, magnesium-dependent phosphatidate cytidylyltransferase catalyzes the conversion of PA into CDP-diacylglycerol. Fifth, CDP-diacylglycerol--glycerol-3-phosphate 3-phosphatidyltransferase synthesizes phosphatidylglycerophosphate (PGP). Sixth, phosphatidylglycerophosphatase and protein-tyrosine phosphatase dephosphorylates PGP to form phosphatidylglycerol (PG). Last, cardiolipin synthase catalyzes the synthesis of cardiolipin by transferring a phosphatidyl group from a second CDP-diacylglycerol to PG. It requires a divalent metal cation cofactor.

Reactions among these elements
1. Dihydroxyacetone phosphate + NADH => Glycerol 3-phosphate + NAD; catalysed by Glycerol-3-phosphate dehydrogenase [NAD(+)], cytoplasmic (Gpd1)

Proteins
Glycerol-3-phosphate dehydrogenase [NAD(+)], cytoplasmic (Gpd1, P13707); Glycerol-3-phosphate dehydrogenase [NAD(+)], cytoplasmic (Gpd1, Q5DTS5); Glycerol-3-phosphate acyltransferase

Genes in the diagram
Gpam

Metabolites
Coenzyme A; Dihydroxyacetone phosphate; Glycerol 3-phosphate; Hydrogen Ion; NAD; NADH

References
PMID 3027100, PMID 3755721, PMID 3015943, PMID 1721057, PMID 16682971, PMID 16141072